Gallimonas_sp944367465_corn_gapFilled_adapted (ParkinsonLab/Chicken_microbiome), a genome-scale metabolic model of an organism or community that the file does not name: subsystems with one or two reactions (part 2 of 2)

1. alpha,alpha-Trehalose-6-phosphate phosphoglucohydrolase, EC 3.2.1.93
   H2O + Trehalose 6-phosphate → D-Glucose + D-glucose-6-phosphate  (cytosol)
   Genes: k141_584_3928_2528
2. R06113, EC 3.2.1.93
   H2O + Trehalose 6-phosphate → beta-D-Glucose + beta-D-Glucose 6-phosphate  (cytosol)
   Genes: k141_584_3928_2528
Subsystem: trehalose degradation I (low osmolarity)

1. ATP:glycerol 3-phosphotransferase, EC 2.7.1.30
   ATP + Glycerol → H+ + ADP + Glycerol-3-phosphate  (cytosol)
   Genes: k141_303_3279_1822
Subsystem: glycerol degradation I

1. L-Cysteine:2-oxoglutarate aminotransferase, EC 2.6.1.1
   2-Oxoglutarate + L-Cysteine ⇌ L-Glutamate + Mercaptopyruvate  (cytosol)
   Genes: k141_437_4439_3294 or k141_843_3104_1917
Subsystem: L-cysteine degradation III

1. 3-aminopropanal:NAD+ oxidoreductase, EC 1.2.1.3, 1.1.1.70
   2 H+ + NADH + beta-Alanine ⇌ H2O + NAD + 3-Aminopropanal  (cytosol)
   Genes: k141_272_962_3553
2. 4-aminobutanal:NAD+ 1-oxidoreductase, EC 1.2.1.3, 1.1.1.70
   H2O + NAD + 4-Aminobutanal → 2 H+ + NADH + GABA  (cytosol)
   Genes: k141_272_962_3553
Subsystem: putrescine degradation I

1. 3-aminopropanal:NAD+ oxidoreductase, EC 1.2.1.3, 1.1.1.70
   2 H+ + NADH + beta-Alanine ⇌ H2O + NAD + 3-Aminopropanal  (cytosol)
   Genes: k141_272_962_3553
2. 4-aminobutanal:NAD+ 1-oxidoreductase, EC 1.2.1.3, 1.1.1.70
   H2O + NAD + 4-Aminobutanal → 2 H+ + NADH + GABA  (cytosol)
   Genes: k141_272_962_3553
Subsystem: L-lysine degradation I

1. 3-aminopropanal:NAD+ oxidoreductase, EC 1.2.1.3, 1.1.1.70
   2 H+ + NADH + beta-Alanine ⇌ H2O + NAD + 3-Aminopropanal  (cytosol)
   Genes: k141_272_962_3553
2. 4-aminobutanal:NAD+ 1-oxidoreductase, EC 1.2.1.3, 1.1.1.70
   H2O + NAD + 4-Aminobutanal → 2 H+ + NADH + GABA  (cytosol)
   Genes: k141_272_962_3553
Subsystem: putrescine degradation IV

1. 3-aminopropanal:NAD+ oxidoreductase, EC 1.2.1.3, 1.1.1.70
   2 H+ + NADH + beta-Alanine ⇌ H2O + NAD + 3-Aminopropanal  (cytosol)
   Genes: k141_272_962_3553
2. 4-aminobutanal:NAD+ 1-oxidoreductase, EC 1.2.1.3, 1.1.1.70
   H2O + NAD + 4-Aminobutanal → 2 H+ + NADH + GABA  (cytosol)
   Genes: k141_272_962_3553
Subsystem: putrescine degradation V

1. 3-aminopropanal:NAD+ oxidoreductase, EC 1.2.1.3, 1.1.1.70
   2 H+ + NADH + beta-Alanine ⇌ H2O + NAD + 3-Aminopropanal  (cytosol)
   Genes: k141_272_962_3553
2. 4-aminobutanal:NAD+ 1-oxidoreductase, EC 1.2.1.3, 1.1.1.70
   H2O + NAD + 4-Aminobutanal → 2 H+ + NADH + GABA  (cytosol)
   Genes: k141_272_962_3553
Subsystem: L-lysine degradation X

1. Formate:tetrahydrofolate ligase (ADP-forming), EC 6.3.4.3
   ATP + Formate + Tetrahydrofolate → ADP + Phosphate + 10-Formyltetrahydrofolate  (cytosol)
   Genes: k141_954_3_1238
Subsystem: reductive acetyl coenzyme A pathway I (homoacetogenic bacteria)

1. Formate:tetrahydrofolate ligase (ADP-forming), EC 6.3.4.3
   ATP + Formate + Tetrahydrofolate → ADP + Phosphate + 10-Formyltetrahydrofolate  (cytosol)
   Genes: k141_954_3_1238
Subsystem: formate assimilation into 5,10-methylenetetrahydrofolate

1. Formate:tetrahydrofolate ligase (ADP-forming), EC 6.3.4.3
   ATP + Formate + Tetrahydrofolate → ADP + Phosphate + 10-Formyltetrahydrofolate  (cytosol)
   Genes: k141_954_3_1238
Subsystem: reductive glycine pathway of autotrophic CO2 fixation

1. Formate:tetrahydrofolate ligase (ADP-forming), EC 6.3.4.3
   ATP + Formate + Tetrahydrofolate → ADP + Phosphate + 10-Formyltetrahydrofolate  (cytosol)
   Genes: k141_954_3_1238
Subsystem: LWP-GS

1. 5,10-Methylenetetrahydrofolate:glycine hydroxymethyltransferase, EC 2.1.2.1
   H2O + Glycine + 5-10-Methylenetetrahydrofolate ⇌ L-Serine + Tetrahydrofolate  (cytosol)
   Genes: k141_615_3345_2110
2. 5,10-methylenetetrahydromethanopterin:glycine hydroxymethyltransferase, EC 2.1.2.1
   L-Serine + H4MPT → H2O + Glycine + 5,10-Methylenetetrahydromethanopterin  (cytosol)
   Genes: k141_615_3345_2110 Closed in the default model.
Subsystem: glycine biosynthesis I

1. glycerol:NAD+ 2-oxidoreductase, EC 1.1.1.6
   NAD + Glycerol ⇌ H+ + NADH + Glycerone  (cytosol)
   Genes: k141_104_2470_3609
Subsystem: glycerol degradation V

1. glycerol:NAD+ 2-oxidoreductase, EC 1.1.1.6
   NAD + Glycerol ⇌ H+ + NADH + Glycerone  (cytosol)
   Genes: k141_104_2470_3609
Subsystem: glycerol degradation II

1. Glycerol:NAD+ oxidoreductase, EC 1.1.1.21, 1.1.1.139
   NAD + Glycerol ⇌ H+ + NADH + D-Glyceraldehyde  (cytosol)
   Genes: k141_272_953_3535 or k141_362_1082_270
2. Propane-1,3-diol:NAD+ 1-oxidoreductase, EC 1.1.1.202
   H+ + NADH + Propanal ⇌ NAD + Optal  (cytosol)
   Genes: k141_104_2470_3609 or k141_272_953_3535
Subsystem: pyruvate fermentation to ethanol II

1. Glycerol:NAD+ oxidoreductase, EC 1.1.1.21, 1.1.1.139
   NAD + Glycerol ⇌ H+ + NADH + D-Glyceraldehyde  (cytosol)
   Genes: k141_272_953_3535 or k141_362_1082_270
2. Propane-1,3-diol:NAD+ 1-oxidoreductase, EC 1.1.1.202
   H+ + NADH + Propanal ⇌ NAD + Optal  (cytosol)
   Genes: k141_104_2470_3609 or k141_272_953_3535
Subsystem: (S)-propane-1,2-diol degradation

1. ATP:D-ribose-5-phosphate diphosphotransferase, EC 2.7.6.1
   ATP + ribose-5-phosphate → H+ + AMP + PRPP  (cytosol)
   Genes: k141_297_138_1064
2. ATP:D-ribose-5-phosphate diphosphotransferase, EC 2.7.6.1
   ATP + alpha-D-Ribose 5-phosphate → H+ + AMP + PRPP  (cytosol)
   Genes: k141_297_138_1064
Subsystem: PRPP biosynthesis

1. D-Ribose 1,5-phosphomutase, EC 5.4.2.2, 2.7.5.1
   Ribose 1-phosphate ⇌ ribose-5-phosphate  (cytosol)
   Genes: k141_796_343_1857
2. D-Ribose 1,5-phosphomutase, EC 5.4.2.2, 2.7.5.1
   Ribose 1-phosphate ⇌ alpha-D-Ribose 5-phosphate  (cytosol)
   Genes: k141_796_343_1857
Subsystem: purine ribonucleosides degradation

1. 5-phosphoribosylamine:diphosphate phospho-alpha-D-ribosyltransferase (glutamate-amidating), EC 2.4.2.14
   H2O + L-Glutamine + PRPP → H+ + L-Glutamate + PPi + 5-Phosphoribosylamine  (cytosol)
   Genes: k141_196_214_1560
Subsystem: 5-aminoimidazole ribonucleotide biosynthesis I

1. 5-phosphoribosylamine:diphosphate phospho-alpha-D-ribosyltransferase (glutamate-amidating), EC 2.4.2.14
   H2O + L-Glutamine + PRPP → H+ + L-Glutamate + PPi + 5-Phosphoribosylamine  (cytosol)
   Genes: k141_196_214_1560
Subsystem: 5-aminoimidazole ribonucleotide biosynthesis II

1. IMP:NAD+ oxidoreductase, EC 1.1.1.205, 1.2.1.14
   H2O + NAD + IMP ⇌ H+ + NADH + XMP  (cytosol)
   Genes: k141_608_2738_4183
2. 6-thioinosine 5'-monophosphate:NAD+ oxidoreductase, EC 1.1.1.205, 1.2.1.14
   H2O + NAD + 6-Thioinosine 5'-monophosphate ⇌ H+ + NADH + 6-Thioxanthine 5'-monophosphate  (cytosol)
   Genes: k141_608_2738_4183
Subsystem: inosine 5'-phosphate degradation

1. butanal:NAD+ oxidoreductase (CoA-acylating), EC 1.2.1.57
   NAD + CoA + Butanal ⇌ H+ + NADH + Butyryl-CoA  (cytosol)
   Genes: k141_272_953_3535
2. butanal:NADP+ oxidoreductase (CoA-acylating), EC 1.2.1.57
   NADP + CoA + Butanal ⇌ H+ + NADPH + Butyryl-CoA  (cytosol)
   Genes: k141_272_953_3535
Subsystem: pyruvate fermentation to butanol II (engineered)

1. Adenine aminohydrolase, EC 3.5.4.2
   H2O + H+ + Adenine → NH3 + HYXN  (cytosol)
   Genes: k141_280_2047_329
Subsystem: adenine salvage

1. Carbamoyl-phosphate:L-ornithine carbamoyltransferase, EC 2.1.3.3
   Carbamoylphosphate + Ornithine ⇌ H+ + Phosphate + Citrulline  (cytosol)
   Genes: k141_720_1623_2516
Subsystem: L-citrulline degradation

1. Carbamoyl-phosphate:L-ornithine carbamoyltransferase, EC 2.1.3.3
   Carbamoylphosphate + Ornithine ⇌ H+ + Phosphate + Citrulline  (cytosol)
   Genes: k141_720_1623_2516
Subsystem: L-ornithine degradation II (Stickland reaction)

1. Carbamoyl-phosphate:L-ornithine carbamoyltransferase, EC 2.1.3.3
   Carbamoylphosphate + Ornithine ⇌ H+ + Phosphate + Citrulline  (cytosol)
   Genes: k141_720_1623_2516
Subsystem: PWY-8187

1. Carbamoyl-phosphate:L-ornithine carbamoyltransferase, EC 2.1.3.3
   Carbamoylphosphate + Ornithine ⇌ H+ + Phosphate + Citrulline  (cytosol)
   Genes: k141_720_1623_2516
Subsystem: ARGDEGRAD-PWY2

1. L-Threonine:NAD+ oxidoreductase, EC 1.1.1.103
   NAD + L-Threonine → H+ + NADH + L-2-Amino-acetoacetate  (cytosol)
   Genes: k141_104_2473_3615
Subsystem: aminopropanol phosphate biosynthesis II

1. L-Threonine:NAD+ oxidoreductase, EC 1.1.1.103
   NAD + L-Threonine → H+ + NADH + L-2-Amino-acetoacetate  (cytosol)
   Genes: k141_104_2473_3615
Subsystem: L-threonine degradation II

1. O-phospho-L-homoserine phosphate-lyase (adding water;L-threonine-forming), EC 4.2.3.1
   H2O + O-Phospho-L-homoserine ⇌ Phosphate + L-Threonine  (cytosol)
   Genes: k141_843_1284_1
2. O-Phospho-4-hydroxy-L-threonine phospho-lyase (adding water), EC 4.2.3.1
   H2O + 4-(Phosphonooxy)-threonine ⇌ Phosphate + 4-Hydroxy-L-threonine  (cytosol)
   Genes: k141_843_1284_1
Subsystem: L-threonine biosynthesis

1. UDP-L-arabinose 4-epimerase, EC 5.1.3.5
   UDP-L-arabinose ⇌ UDP-xylose  (cytosol)
   Genes: k141_933_4759_5766
Subsystem: UDP-beta-L-arabinose biosynthesis I (from UDP-alpha-D-xylose)

1. D-glucose 1-epimerase, EC 5.1.3.3
   D-Glucose ⇌ beta-D-Glucose  (cytosol)
   Genes: k141_998_1230_217
2. aldose-1-epimerase, EC 5.1.3.3
   beta D-Galactose ⇌ Galactose  (cytosol)
   Genes: k141_998_1230_217
Subsystem: trehalose degradation VI (periplasmic)

1. Phosphoenolpyruvate:3-phosphoshikimate 5-O-(1-carboxyvinyl)-transferase, EC 2.5.1.19
   Phosphoenolpyruvate + 3-phosphoshikimate ⇌ Phosphate + 5-O--1-Carboxyvinyl-3-phosphoshikimate  (cytosol)
   Genes: k141_472_1278_73
2. 5-O-(1-Carboxyvinyl)-3-phosphoshikimate phosphate-lyase (chorismate-forming), EC 4.2.3.5, 4.6.1.4
   5-O--1-Carboxyvinyl-3-phosphoshikimate → Phosphate + Chorismate  (cytosol)
   Genes: k141_813_2986_4101
Subsystem: chorismate biosynthesis from 3-dehydroquinate

1. L-arogenate:2-oxoglutarate aminotransferase, EC 2.6.1.78
   Oxaloacetate + Pretyrosine ⇌ L-Aspartate + Prephenate  (cytosol)
   Genes: k141_437_4442_3303 or k141_843_3092_1932
2. L-arogenate:2-oxoglutarate aminotransferase, EC 2.6.1.79
   2-Oxoglutarate + Pretyrosine ⇌ L-Glutamate + Prephenate  (cytosol)
   Genes: k141_437_4439_3294 or k141_843_3104_1917
Subsystem: L-tyrosine biosynthesis II

1. L-arogenate:2-oxoglutarate aminotransferase, EC 2.6.1.78
   Oxaloacetate + Pretyrosine ⇌ L-Aspartate + Prephenate  (cytosol)
   Genes: k141_437_4442_3303 or k141_843_3092_1932
2. L-arogenate:2-oxoglutarate aminotransferase, EC 2.6.1.79
   2-Oxoglutarate + Pretyrosine ⇌ L-Glutamate + Prephenate  (cytosol)
   Genes: k141_437_4439_3294 or k141_843_3104_1917
Subsystem: L-phenylalanine biosynthesis II

1. L-arogenate:2-oxoglutarate aminotransferase, EC 2.6.1.78
   Oxaloacetate + Pretyrosine ⇌ L-Aspartate + Prephenate  (cytosol)
   Genes: k141_437_4442_3303 or k141_843_3092_1932
2. L-arogenate:2-oxoglutarate aminotransferase, EC 2.6.1.79
   2-Oxoglutarate + Pretyrosine ⇌ L-Glutamate + Prephenate  (cytosol)
   Genes: k141_437_4439_3294 or k141_843_3104_1917
Subsystem: L-tyrosine biosynthesis III

1. D-Mannose 6-phosphate 1,6-phosphomutase, EC 5.4.2.8, 2.7.5.7
   D-mannose-6-phosphate ⇌ D-Mannose1-phosphate  (cytosol)
   Genes: k141_796_241_1863
Subsystem: beta-(1,4)-mannan degradation

1. D-Mannose 6-phosphate 1,6-phosphomutase, EC 5.4.2.8, 2.7.5.7
   D-mannose-6-phosphate ⇌ D-Mannose1-phosphate  (cytosol)
   Genes: k141_796_241_1863
Subsystem: beta-1,4-D-mannosyl-N-acetyl-D-glucosamine degradation

1. Phosphoenolpyruvate:D-erythrose-4-phosphate C-(1-carboxyvinyl)transferase (phosphate hydrolysing, 2-carboxy-2-oxoethyl-forming), EC 2.5.1.54, 4.1.2.15
   H2O + Phosphoenolpyruvate + D-Erythrose4-phosphate → Phosphate + DAHP  (cytosol)
   Genes: k141_421_3764_2772
Subsystem: 3-dehydroquinate biosynthesis I

1. L-2-Aminoadipate:2-oxoglutarate aminotransferase, EC 2.6.1.39
   2-Oxoglutarate + L-2-Aminoadipate ⇌ L-Glutamate + 2-Oxoadipate  (cytosol)
   Genes: k141_437_4439_3288 or k141_843_3095_1911
Subsystem: L-lysine biosynthesis V

1. L-2-Aminoadipate:2-oxoglutarate aminotransferase, EC 2.6.1.39
   2-Oxoglutarate + L-2-Aminoadipate ⇌ L-Glutamate + 2-Oxoadipate  (cytosol)
   Genes: k141_437_4439_3288 or k141_843_3095_1911
Subsystem: L-lysine degradation V

1. 6-Phospho-D-gluconate hydro-lyase(2-dehydro-3-deoxy-6-phospho-D-gluconate-forming), EC 4.2.1.12
   6-Phospho-D-gluconate → H2O + 2-Keto-3-deoxy-6-phosphogluconate  (cytosol)
   Genes: k141_505_1655_3
2. 6-Phospho-D-gluconate hydro-lyase(2-dehydro-3-deoxy-6-phospho-D-gluconate-forming), EC 4.2.1.12
   6-Phospho-D-gluconate → H2O + 2-Dehydro-3-deoxy-D-galactonate 6-phosphate  (cytosol)
   Genes: k141_505_1655_3
Subsystem: Entner-Doudoroff shunt

1. 5,10-Methylenetetrahydrofolate:dUMP C-methyltransferase, EC 2.1.1.45
   5-10-Methylenetetrahydrofolate + dUMP → dTMP + Dihydrofolate  (cytosol)
   Genes: k141_279_4641_3847
2. TMDSf, EC 2.1.1.45
   5-10-Methylenetetrahydrofolate + dUMP + FMNH2 ⇌ H+ + FMN + Tetrahydrofolate + dTMP  (cytosol)
   Genes: k141_279_4641_3847
Subsystem: pyrimidine deoxyribonucleosides salvage

1. L-Aspartate-4-semialdehyde:NADP+ oxidoreductase (phosphorylating), EC 1.2.1.11
   Phosphate + NADP + L-Aspartate4-semialdehyde ⇌ H+ + NADPH + 4-Phospho-L-aspartate  (cytosol)
   Genes: k141_394_1101_97
Subsystem: ectoine biosynthesis

1. L-Aspartate-4-semialdehyde:NADP+ oxidoreductase (phosphorylating), EC 1.2.1.11
   Phosphate + NADP + L-Aspartate4-semialdehyde ⇌ H+ + NADPH + 4-Phospho-L-aspartate  (cytosol)
   Genes: k141_394_1101_97
Subsystem: spermidine biosynthesis II

1. L-Aspartate-4-semialdehyde:NADP+ oxidoreductase (phosphorylating), EC 1.2.1.11
   Phosphate + NADP + L-Aspartate4-semialdehyde ⇌ H+ + NADPH + 4-Phospho-L-aspartate  (cytosol)
   Genes: k141_394_1101_97
Subsystem: norspermidine biosynthesis

1. L-Aspartate-4-semialdehyde:NADP+ oxidoreductase (phosphorylating), EC 1.2.1.11
   Phosphate + NADP + L-Aspartate4-semialdehyde ⇌ H+ + NADPH + 4-Phospho-L-aspartate  (cytosol)
   Genes: k141_394_1101_97
Subsystem: grixazone biosynthesis

1. L-Aspartate-4-semialdehyde:NADP+ oxidoreductase (phosphorylating), EC 1.2.1.11
   Phosphate + NADP + L-Aspartate4-semialdehyde ⇌ H+ + NADPH + 4-Phospho-L-aspartate  (cytosol)
   Genes: k141_394_1101_97
Subsystem: L-methionine biosynthesis IV

1. L-Aspartate-4-semialdehyde:NADP+ oxidoreductase (phosphorylating), EC 1.2.1.11
   Phosphate + NADP + L-Aspartate4-semialdehyde ⇌ H+ + NADPH + 4-Phospho-L-aspartate  (cytosol)
   Genes: k141_394_1101_97
Subsystem: dipicolinate biosynthesis

1. L-Aspartate-4-semialdehyde:NADP+ oxidoreductase (phosphorylating), EC 1.2.1.11
   Phosphate + NADP + L-Aspartate4-semialdehyde ⇌ H+ + NADPH + 4-Phospho-L-aspartate  (cytosol)
   Genes: k141_394_1101_97
Subsystem: platensimycin biosynthesis

1. L-Aspartate-4-semialdehyde:NADP+ oxidoreductase (phosphorylating), EC 1.2.1.11
   Phosphate + NADP + L-Aspartate4-semialdehyde ⇌ H+ + NADPH + 4-Phospho-L-aspartate  (cytosol)
   Genes: k141_394_1101_97
Subsystem: cremeomycin biosynthesis

1. L-Aspartate-4-semialdehyde:NADP+ oxidoreductase (phosphorylating), EC 1.2.1.11
   Phosphate + NADP + L-Aspartate4-semialdehyde ⇌ H+ + NADPH + 4-Phospho-L-aspartate  (cytosol)
   Genes: k141_394_1101_97
Subsystem: PWY-6559-2

1. Propane-1,3-diol:NAD+ 1-oxidoreductase, EC 1.1.1.202
   H+ + NADH + Propanal ⇌ NAD + Optal  (cytosol)
   Genes: k141_104_2470_3609 or k141_272_953_3535
2. propane-1,3-diol:NAD+ 1-oxidoreductase, EC 1.1.1.202
   NAD + 1,3-Propanediol ⇌ H+ + NADH + 3-Hydroxypropanal  (cytosol)
   Genes: k141_104_2470_3609
Subsystem: glycerol degradation III

1. D-Xylonate hydro-lyase, EC 4.2.1.82
   D-Xylonate → H2O + 2-Dehydro-3-deoxy-D-xylonate  (cytosol)
   Genes: k141_505_1724_3
Subsystem: D-xylose degradation IV

1. D-Xylonate hydro-lyase, EC 4.2.1.82
   D-Xylonate → H2O + 2-Dehydro-3-deoxy-D-xylonate  (cytosol)
   Genes: k141_505_1724_3
Subsystem: D-xylose degradation VI

1. L-Arabinonate hydro-lyase, EC 4.2.1.25
   L-Arabinonate → H2O + 2-Dehydro-3-deoxy-L-pentonate  (cytosol)
   Genes: k141_505_1655_3
Subsystem: L-arabinose degradation V

1. Propane-1,2-diol:NAD+ 1-oxidoreductase, EC 1.1.1.21, 1.1.1.139
   NADP + 1,2-Propanediol ⇌ H+ + NADPH + Lactaldehyde  (cytosol)
   Genes: k141_362_1082_270
2. Propane-1,2-diol:NAD+ 1-oxidoreductase, EC 1.1.1.21, 1.1.1.139
   NADP + (2S)-propane-1,2-diol ⇌ H+ + NADPH + L-Lactaldehyde  (cytosol)
   Genes: k141_362_1082_270
Subsystem: 1,2-propanediol biosynthesis from lactate (engineered)

1. D-Galactonate hydro-lyase, EC 4.2.1.140, 4.2.1.6
   D-Galactonate → H2O + 2-Dehydro-3-deoxy-D-galactonate  (cytosol)
   Genes: k141_505_1655_3
Subsystem: D-galactonate degradation

1. (2R,3S)-2,3-dimethylmalate hydro-lyase (dimethylmaleate-forming), EC 4.2.1.85
   2,3-Dimethylmalate ⇌ H2O + Dimethylmaleic acid  (cytosol)
   Genes: k141_1045_1522_2769 and k141_1045_2775_3239
Subsystem: nicotinate degradation III

1. ATP:D-tagatose-6-phosphate 1-phosphotransferase, EC 2.7.1.11
   ATP + D-Tagatose 6-phosphate → H+ + ADP + D-Tagatose 1,6-biphosphate  (cytosol)
   Genes: k141_377_1427_2383
Subsystem: galactitol degradation

1. ATP:D-tagatose-6-phosphate 1-phosphotransferase, EC 2.7.1.11
   ATP + D-Tagatose 6-phosphate → H+ + ADP + D-Tagatose 1,6-biphosphate  (cytosol)
   Genes: k141_377_1427_2383
2. Lactose 6-phosphate 6-phosphogalactohydrolase, EC 3.2.1.85
   H2O + Lactose-6-phosphate → beta-D-Glucose + 6-Phospho-D-galactose  (cytosol)
   Genes: k141_1010_24918_26237
Subsystem: lactose and galactose degradation I

1. ATP:D-tagatose-6-phosphate 1-phosphotransferase, EC 2.7.1.11
   ATP + D-Tagatose 6-phosphate → H+ + ADP + D-Tagatose 1,6-biphosphate  (cytosol)
   Genes: k141_377_1427_2383
Subsystem: fructose degradation

1. ATP:D-tagatose-6-phosphate 1-phosphotransferase, EC 2.7.1.11
   ATP + D-Tagatose 6-phosphate → H+ + ADP + D-Tagatose 1,6-biphosphate  (cytosol)
   Genes: k141_377_1427_2383
Subsystem: N-acetyl-D-galactosamine degradation

1. ATP:D-tagatose-6-phosphate 1-phosphotransferase, EC 2.7.1.11
   ATP + D-Tagatose 6-phosphate → H+ + ADP + D-Tagatose 1,6-biphosphate  (cytosol)
   Genes: k141_377_1427_2383
Subsystem: D-galactosamine and N-acetyl-D-galactosamine degradation

1. ATP:L-fuculose 1-phosphotransferase, EC 2.7.1.51
   ATP + L-Fuculose → H+ + ADP + L-Fuculose1-phosphate  (cytosol)
   Genes: k141_1028_1291_2856
Subsystem: D-arabinose degradation I

1. ATP:L-fuculose 1-phosphotransferase, EC 2.7.1.51
   ATP + L-Fuculose → H+ + ADP + L-Fuculose1-phosphate  (cytosol)
   Genes: k141_1028_1291_2856
Subsystem: fucose degradation

1. 3,4-Dihydroxyphenylacetaldehyde:NAD+ oxidoreductase, EC 1.2.1.3, 1.1.1.70
   H2O + NAD + Protocatechuatealdehyde ⇌ 2 H+ + NADH + Homoprotocatechuate  (cytosol)
   Genes: k141_272_962_3553
Subsystem: 4-nitrotoluene degradation I

1. 3,4-Dihydroxyphenylacetaldehyde:NAD+ oxidoreductase, EC 1.2.1.3, 1.1.1.70
   H2O + NAD + Protocatechuatealdehyde ⇌ 2 H+ + NADH + Homoprotocatechuate  (cytosol)
   Genes: k141_272_962_3553
Subsystem: p-cymene degradation to p-cumate

1. 3,4-Dihydroxyphenylacetaldehyde:NAD+ oxidoreductase, EC 1.2.1.3, 1.1.1.70
   H2O + NAD + Protocatechuatealdehyde ⇌ 2 H+ + NADH + Homoprotocatechuate  (cytosol)
   Genes: k141_272_962_3553
Subsystem: (-)-dehydrodiconiferyl alcohol degradation

1. L-glutamate-5-semialdehyde:NADP+ 5-oxidoreductase (phosphorylating), EC 1.2.1.41
   H+ + NADPH + L-Glutamyl 5-phosphate → Phosphate + NADP + L-Glutamate5-semialdehyde  (cytosol)
   Genes: k141_488_421_1533
2. (S)-4-Amino-5-oxopentanoate:NADP+ 5-oxidoreductase, EC 1.2.1.41
   NADPH + L-Glutamyl 1-phosphate → Phosphate + NADP + L-Glutamate1-semialdehyde  (cytosol)
   Genes: k141_488_421_1533
Subsystem: L-proline biosynthesis I

1. (R)-2-Methylmalate hydro-lyase, EC 4.2.1.35
   D-Citramalate ⇌ H2O + Citraconate  (cytosol)
   Genes: k141_1045_1522_2769
Subsystem: 2,5-xylenol and 3,5-xylenol degradation

1. 3alpha-Hydroxy-5beta-cholanate:NAD+ oxidoreductase, EC 1.1.1.52
   NAD + Lithocholate ⇌ H+ + NADH + 3-Oxo-5beta-cholanate  (cytosol)
   Genes: k141_229_522_1991
2. 3alpha-hydroxycholanate dehydrogenase (NAD+) utilizing DCA, EC 1.1.1.52
   NAD + Deoxycholate ⇌ H+ + NADH + (5beta,12alpha)-12-hydroxy-3-oxocholan-24-oate  (cytosol)
   Genes: k141_229_522_1991
Subsystem: ISOBILE-BIOSYN

1. N2-succinyl-L-ornithine:2-oxoglutarate 5-aminotransferase, EC 2.6.1.81
   2-Oxoglutarate + N2-Succinyl-L-ornithine ⇌ L-Glutamate + N-Succinyl-L-glutamate 5-semialdehyde  (cytosol)
   Genes: k141_720_457_1617
Subsystem: L-arginine degradation II (AST pathway)

1. 1-Deoxy-D-xylulose-5-phosphate pyruvate-lyase (carboxylating), EC 2.2.1.7, 4.1.3.37
   H+ + Pyruvate + Glyceraldehyde3-phosphate → CO2 + 1-deoxy-D-xylulose5-phosphate  (cytosol)
   Genes: k141_645_4_1542
Subsystem: pyridoxal 5'-phosphate biosynthesis I

1. L-ribulose-5-phosphate 4-epimerase, EC 5.1.3.4
   L-ribulose-5-phosphate ⇌ D-Xylulose5-phosphate  (cytosol)
   Genes: k141_1028_2916_3602
Subsystem: L-lyxose degradation

1. L-ribulose-5-phosphate 4-epimerase, EC 5.1.3.4
   L-ribulose-5-phosphate ⇌ D-Xylulose5-phosphate  (cytosol)
   Genes: k141_1028_2916_3602
Subsystem: L-ascorbate degradation I (bacterial, anaerobic)

1. L-ribulose-5-phosphate 4-epimerase, EC 5.1.3.4
   L-ribulose-5-phosphate ⇌ D-Xylulose5-phosphate  (cytosol)
   Genes: k141_1028_2916_3602
Subsystem: L-ascorbate degradation II (bacterial, aerobic)

1. L-Serine:tRNA(Ser) ligase (AMP-forming), EC 6.1.1.11
   ATP + L-Serine + tRNA(Ser) ⇌ 2 H+ + AMP + PPi + L-Seryl-tRNA(Ser)  (cytosol)
   Genes: k141_709_2685_1432
Subsystem: L-selenocysteine biosynthesis I (bacteria)

1. tRNA-guanine:queuine tRNA-ribosyltransferase, EC 2.4.2.29
   Base Q + tRNA guanine ⇌ H+ + Guanine + tRNA queuine  (cytosol)
   Genes: k141_412_3326_2235
Subsystem: queuosine biosynthesis

1. tRNA-guanine:queuine tRNA-ribosyltransferase, EC 2.4.2.29
   Base Q + tRNA guanine ⇌ H+ + Guanine + tRNA queuine  (cytosol)
   Genes: k141_412_3326_2235
Subsystem: queuosine biosynthesis III (queuosine salvage)

1. Dodecanoyl-[acyl-carrier-protein] hydrolase, EC 3.1.2.21
   H2O + Dodecanoyl-ACP → H+ + ddca + ACP  (cytosol)
   Genes: k141_259_116_2308
Subsystem: acyl-[acyl-carrier protein] thioesterase pathway

1. Dodecanoyl-[acyl-carrier-protein] hydrolase, EC 3.1.2.21
   H2O + Dodecanoyl-ACP → H+ + ddca + ACP  (cytosol)
   Genes: k141_259_116_2308
Subsystem: palmitoleate biosynthesis II (plants and bacteria)

1. Dodecanoyl-[acyl-carrier-protein] hydrolase, EC 3.1.2.21
   H2O + Dodecanoyl-ACP → H+ + ddca + ACP  (cytosol)
   Genes: k141_259_116_2308
Subsystem: palmitate biosynthesis II (type II fatty acid synthase)

1. Dodecanoyl-[acyl-carrier-protein] hydrolase, EC 3.1.2.21
   H2O + Dodecanoyl-ACP → H+ + ddca + ACP  (cytosol)
   Genes: k141_259_116_2308
Subsystem: cis-vaccenate biosynthesis

1. Dodecanoyl-[acyl-carrier-protein] hydrolase, EC 3.1.2.21
   H2O + Dodecanoyl-ACP → H+ + ddca + ACP  (cytosol)
   Genes: k141_259_116_2308
Subsystem: stearate biosynthesis II (bacteria and plants)

1. Dodecanoyl-[acyl-carrier-protein] hydrolase, EC 3.1.2.21
   H2O + Dodecanoyl-ACP → H+ + ddca + ACP  (cytosol)
   Genes: k141_259_116_2308
Subsystem: palmitate biosynthesis I (type I fatty acid synthase)

1. Dodecanoyl-[acyl-carrier-protein] hydrolase, EC 3.1.2.21
   H2O + Dodecanoyl-ACP → H+ + ddca + ACP  (cytosol)
   Genes: k141_259_116_2308
Subsystem: palmitoleate biosynthesis I (from (5Z)-dodec-5-enoate)

1. Dodecanoyl-[acyl-carrier-protein] hydrolase, EC 3.1.2.21
   H2O + Dodecanoyl-ACP → H+ + ddca + ACP  (cytosol)
   Genes: k141_259_116_2308
Subsystem: bacterial bioluminescence

1. Dodecanoyl-[acyl-carrier-protein] hydrolase, EC 3.1.2.21
   H2O + Dodecanoyl-ACP → H+ + ddca + ACP  (cytosol)
   Genes: k141_259_116_2308
Subsystem: mycobacterial sulfolipid biosynthesis

1. Dodecanoyl-[acyl-carrier-protein] hydrolase, EC 3.1.2.21
   H2O + Dodecanoyl-ACP → H+ + ddca + ACP  (cytosol)
   Genes: k141_259_116_2308
Subsystem: PWY-8279

1. Dodecanoyl-[acyl-carrier-protein] hydrolase, EC 3.1.2.21
   H2O + Dodecanoyl-ACP → H+ + ddca + ACP  (cytosol)
   Genes: k141_259_116_2308
Subsystem: stearate biosynthesis IV

1. ATP:deoxynucleoside-phosphate phosphotransferase, EC 2.7.4.25, 2.7.4.14, 2.7.4.13
   ATP + Deoxynucleoside phosphate ⇌ ADP + Deoxynucleoside diphosphate  (cytosol)
   Genes: k141_516_1556_2218
Subsystem: pyrimidine deoxyribonucleotide phosphorylation

1. 7,9,7',9'-tetracis-lycopene cis-trans-isomerase, EC 5.2.1.13
   7,9,7',9'-Tetra-cis-lycopene ⇌ Lycopene  (cytosol)
   Genes: k141_969_549_2063
Subsystem: trans-lycopene biosynthesis II (oxygenic phototrophs and green sulfur bacteria)

1. L-arginine:pyruvate aminotransferase, EC 2.6.1.84
   Pyruvate + L-Arginine ⇌ L-Alanine + 2-Oxo-5-guanidinopentanoate  (cytosol)
   Genes: k141_437_4442_3303 or k141_843_3092_1932
Subsystem: L-arginine degradation IX (arginine:pyruvate transaminase pathway)

1. RXN-9787, EC 2.8.1.7
   L-Cysteine + a [ThiI sulfur-carrier protein]-L-cysteine → L-Alanine + a ThiI persulfide  (cytosol)
   Genes: k141_963_1769_663
2. RXN-9788, EC 2.8.1.7
   a ThiI persulfide + Adenylated-ThiS-Proteins + 2 Reducedferredoxin → AMP + a [ThiI sulfur-carrier protein]-L-cysteine + C-terminal Gly-NH-CH(2)-C(O)SH residue + 2 Oxidizedferredoxin  (cytosol)
   Genes: k141_963_1769_663
Subsystem: L-alanine biosynthesis III

1. RXN-9787, EC 2.8.1.7
   L-Cysteine + a [ThiI sulfur-carrier protein]-L-cysteine → L-Alanine + a ThiI persulfide  (cytosol)
   Genes: k141_963_1769_663
2. RXN-9788, EC 2.8.1.7
   a ThiI persulfide + Adenylated-ThiS-Proteins + 2 Reducedferredoxin → AMP + a [ThiI sulfur-carrier protein]-L-cysteine + C-terminal Gly-NH-CH(2)-C(O)SH residue + 2 Oxidizedferredoxin  (cytosol)
   Genes: k141_963_1769_663
Subsystem: molybdopterin biosynthesis

1. RXN-9787, EC 2.8.1.7
   L-Cysteine + a [ThiI sulfur-carrier protein]-L-cysteine → L-Alanine + a ThiI persulfide  (cytosol)
   Genes: k141_963_1769_663
2. RXN-9788, EC 2.8.1.7
   a ThiI persulfide + Adenylated-ThiS-Proteins + 2 Reducedferredoxin → AMP + a [ThiI sulfur-carrier protein]-L-cysteine + C-terminal Gly-NH-CH(2)-C(O)SH residue + 2 Oxidizedferredoxin  (cytosol)
   Genes: k141_963_1769_663
Subsystem: [2Fe-2S] iron-sulfur cluster biosynthesis

1. RXN-9787, EC 2.8.1.7
   L-Cysteine + a [ThiI sulfur-carrier protein]-L-cysteine → L-Alanine + a ThiI persulfide  (cytosol)
   Genes: k141_963_1769_663
2. RXN-9788, EC 2.8.1.7
   a ThiI persulfide + Adenylated-ThiS-Proteins + 2 Reducedferredoxin → AMP + a [ThiI sulfur-carrier protein]-L-cysteine + C-terminal Gly-NH-CH(2)-C(O)SH residue + 2 Oxidizedferredoxin  (cytosol)
   Genes: k141_963_1769_663
Subsystem: tRNA-uridine 2-thiolation and selenation (bacteria)

1. RXN-9787, EC 2.8.1.7
   L-Cysteine + a [ThiI sulfur-carrier protein]-L-cysteine → L-Alanine + a ThiI persulfide  (cytosol)
   Genes: k141_963_1769_663
2. RXN-9788, EC 2.8.1.7
   a ThiI persulfide + Adenylated-ThiS-Proteins + 2 Reducedferredoxin → AMP + a [ThiI sulfur-carrier protein]-L-cysteine + C-terminal Gly-NH-CH(2)-C(O)SH residue + 2 Oxidizedferredoxin  (cytosol)
   Genes: k141_963_1769_663
Subsystem: bis(guanylyl molybdopterin) cofactor sulfurylation

1. RXN-9787, EC 2.8.1.7
   L-Cysteine + a [ThiI sulfur-carrier protein]-L-cysteine → L-Alanine + a ThiI persulfide  (cytosol)
   Genes: k141_963_1769_663
2. RXN-9788, EC 2.8.1.7
   a ThiI persulfide + Adenylated-ThiS-Proteins + 2 Reducedferredoxin → AMP + a [ThiI sulfur-carrier protein]-L-cysteine + C-terminal Gly-NH-CH(2)-C(O)SH residue + 2 Oxidizedferredoxin  (cytosol)
   Genes: k141_963_1769_663
Subsystem: cytidylyl molybdenum cofactor sulfurylation

1. Coupled NADP reduction via ferredoxin and NADH (Nfn), EC 1.6.1.4
   H+ + 2 NADP + NADH + 2 Reducedferredoxin → NAD + 2 NADPH + 2 Oxidizedferredoxin  (cytosol)
   Genes: k141_786_1953_1153
Subsystem: NADP-RED-FD-NADH

1. Extracellular xylooligosaccharide degradation, EC 3.2.1.37
   9 H2O + Xylan-b-1-4-e0 → 10 Xylose  (extracellular space)
   Genes: k141_1010_24921_26240
Subsystem: (1,4)-beta-D-xylan degradation